AGORA2 Streptococcus pneumoniae SP9 BS68: genome-scale metabolic model of Streptococcus pneumoniae SP9 BS68 (version 2.01)
AGORA2 reconstructs the metabolism of human-associated microbes: drafts from KBase/ModelSEED refined with the DEMETER pipeline (Heinken et al. 2023, PMID 36658342).

The model has 1102 reactions, 945 metabolites and 637 genes. Metabolites by compartment: cytosol 805, extracellular space 140.

Subsystems (reactions, genes):
- Exchange/demand reaction: 154, 109
- Transport, extracellular: 138, 118
- Glycerophospholipid metabolism: 123, 16
- Fatty acid synthesis: 103, 5
- Nucleotide interconversion: 53, 24
- Cell wall biosynthesis: 45, 18
- Glycolysis/gluconeogenesis: 30, 28
- Folate metabolism: 23, 17
- Valine, leucine, and isoleucine metabolism: 22, 12
- Pyrimidine synthesis: 22, 16
- Ubiquinone and other terpenoid-quinone biosynthesis: 21, 1
- Starch and sucrose metabolism: 20, 8
- Methionine and cysteine metabolism: 18, 20
- Peptide metabolism: 18, 2
- Pentose phosphate pathway: 18, 16
- Pyruvate metabolism: 15, 18
- Arginine and proline metabolism: 14, 11
- Aminosugar metabolism: 14, 19
- Vitamin B12 metabolism: 12, 2
- Glycine, serine, alanine, and threonine metabolism: 12, 10
- Purine synthesis: 11, 10
- Vitamin B2 metabolism: 11, 9
- Phenylalanine metabolism: 11, 13
- NAD metabolism: 11, 9
- Galactose metabolism: 10, 12
- CoA synthesis: 9, 8
- Alanine and aspartate metabolism: 9, 11
- Terpenoid backbone biosynthesis: 9, 1
- Thiamine metabolism: 9, 12
- Lysine metabolism: 8, 8
- Tryptophan metabolism: 8, 11
- Plant polysaccharide degradation: 8, 1
- Purine catabolism: 7, 6
- Heme synthesis: 7, 2
- Pyrimidine catabolism: 7, 7
- Fructose and mannose metabolism: 7, 7
- Pentose and glucuronate interconversions: 6, 5
- Glutamate metabolism: 6, 5
- Glutathione metabolism: 5, 3
- Drug metabolism: 5, 3
- Squalene and cholesterol synthesis: 5, 5
- Propanoate metabolism: 4, 5
- Nucleotide salvage pathway: 4, 4
- Reactions with no subsystem: 4, 5
- Urea cycle: 4, 2
- Vitamin B6 metabolism: 3, 4
- Tetrahydrobiopterin metabolism: 3, 2
- Cholesterol metabolism: 3, 2
- Hyaluronan metabolism: 3, 0
- Inositol phosphate metabolism: 3, 1
- Tyrosine metabolism: 3, 5
- Butanoate metabolism: 2, 5
- Fatty acid oxidation: 2, 4
- Citric acid cycle: 2, 0
- tRNA Charging: 2, 1
- ROS detoxification: 2, 2
- Benzoate degradation: 1, 1
- Ascorbate and aldarate metabolism: 1, 1
- Biotin metabolism: 1, 3
- Lipopolysaccharide biosynthesis: 1, 1
- Miscellaneous: 1, 1
- Histidine metabolism: 1, 1
- Biosynthesis of siderophore group nonribosomal peptides: 1, 1
- Glyoxylate and dicarboxylate metabolism: 1, 1
- Oxidative phosphorylation: 1, 1
- Lipoate metabolism: 1, 1
- Others: 1, 2
- Sulfur metabolism: 1, 2
- Methane metabolism: 1, 0
- Unassigned: 1, 3